filtered-Reactions.tbl (DriesClose/Validation-PaRMMoSaHN): 1,3-dimethylbenzene degradation to 3-methylbenzoate
Organism: an organism or community that the file does not name
6 reactions and 3 genes.

- H2O + NAD + p-Hydroxybenzaldehyde ⇌ 2 H+ + NADH + 4-Hydroxybenzoate in the cytosol. 4-hydroxybenzaldehyde:NAD+ oxidoreductase (EC 1.2.1.28), no gene assigned.
- H2O + NAD + Benzaldehyde ⇌ 2 H+ + NADH + Benzoate in the cytosol. Benzaldehyde:NAD+ oxidoreductase (EC 1.2.1.28), encoded by BPNJPA_01710 or BPNJPA_01715 or BPNJPA_14555.
- H2O + NADP + p-Tolualdehyde ⇌ 2 H+ + NADPH + Toluate in the cytosol. p-Methylbenzaldehyde:NADP+ oxidoreductase (EC 1.2.1.7), encoded by BPNJPA_01710 or BPNJPA_01715 or BPNJPA_14555.
- H2O + NADP + o-Tolualdehyde ⇌ 2 H+ + NADPH + o-Toluate in the cytosol. rxn03934 (EC 1.2.1.7), encoded by BPNJPA_01710 or BPNJPA_01715 or BPNJPA_14555.
- H2O + NADP + m-Tolualdehyde ⇌ 2 H+ + NADPH + m-toluate in the cytosol. rxn03935 (EC 1.2.1.7), encoded by BPNJPA_01710 or BPNJPA_01715 or BPNJPA_14555.
- H2O + NAD + 3-Hydroxybenzaldehyde ⇌ 2 H+ + NADH + 3-Hydroxybenzoate in the cytosol. 3-hydroxybenzaldehyde:NAD+ oxidoreductase (EC 1.2.1.28), no gene assigned.

Genes: BPNJPA_01710, BPNJPA_01715, BPNJPA_14555